Biosynthesis of amino acids - Ralstonia solanacearum CMR15
KEGG pathway rsm01230
Organism: Ralstonia solanacearum CMR15 (Prokaryotes > Bacteria > Betaproteobacteria > Ralstonia)
Genes are placed on KEGG's reference pathway by orthology. The organism may not use every step.
Class: Pathway map

This map presents a modular architecture of the biosynthesis pathways of twenty amino acids, which may be viewed as consisting of the core part and its extensions. The core part is the KEGG module for conversion of three-carbon compounds from glyceraldehyde-3P to pyruvate, together with the pathways around serine and glycine. This KEGG module is the most conserved one in the KEGG MODULE database and is found in almost all the completely sequenced genomes. The extensions are the pathways containing the reaction modules RM001, RM033, RM032, and RM002 for biosynthesis of branched-chain amino acids (left) and basic amino acids (bottom), and the pathways for biosynthesis of histidine and aromatic amino acids (top right). It is interesting to note that the so-called essential amino acids that cannot be synthesized in human and other organisms generally appear in these extensions. Furthermore, the bottom extension of basic amino acids appears to be most divergent containing multiple pathways for lysine biosynthesis and multiple gene sets for arginine biosynthesis.

## Valine/isoleucine biosynthesis, pyruvate => valine / 2-oxobutanoate => isoleucine (module M00019, complete in this genome)
Step 1: Pyruvate => (S)-2-Acetolactate. (S)-2-Acetolactate + CO2 <=> 2 Pyruvate (R00226, EC 2.2.1.6). Catalysed by acetolactate synthase I/II/III large subunit: ilvI (CMR15_11300), ilvG (CMR15_20564); acetolactate synthase I/III small subunit: ilvH (CMR15_11301).
Step 2: (S)-2-Acetolactate <=> 3-Hydroxy-3-methyl-2-oxobutanoic acid (R05071, EC 1.1.1.86). Catalysed by ketol-acid reductoisomerase: ilvC (CMR15_11302).
Step 3: 3-Hydroxy-3-methyl-2-oxobutanoic acid => (R)-2,3-Dihydroxy-3-methylbutanoate. (R)-2,3-Dihydroxy-3-methylbutanoate + NADP+ <=> 3-Hydroxy-3-methyl-2-oxobutanoic acid + NADPH + H+ (R04440, EC 1.1.1.86). Catalysed by ketol-acid reductoisomerase: ilvC.
- Alternative to steps 2-3: (S)-2-Acetolactate => (R)-2,3-Dihydroxy-3-methylbutanoate. (R)-2,3-Dihydroxy-3-methylbutanoate + NADP+ <=> (S)-2-Acetolactate + NADPH + H+ (R04439, EC 1.1.1.86). Catalysed by ketol-acid reductoisomerase: ilvC.
Step 4: (R)-2,3-Dihydroxy-3-methylbutanoate => 3-Methyl-2-oxobutanoic acid. (R)-2,3-Dihydroxy-3-methylbutanoate <=> 3-Methyl-2-oxobutanoic acid + H2O (R04441, EC 4.2.1.9). Catalysed by dihydroxy-acid dehydratase: ilvD (CMR15_10968).
Step 5: 3-Methyl-2-oxobutanoic acid <=> L-Valine. L-Valine + 2-Oxoglutarate <=> 3-Methyl-2-oxobutanoic acid + L-Glutamate (R01214, EC 2.6.1.42). Catalysed by branched-chain amino acid aminotransferase: ilvE (CMR15_30328).
Step 6: New starting compound: 2-Oxobutanoate => (S)-2-Aceto-2-hydroxybutanoate. Pyruvate + 2-Oxobutanoate <=> (S)-2-Aceto-2-hydroxybutanoate + CO2 (R08648, EC 2.2.1.6). Catalysed by acetolactate synthase I/II/III large subunit: ilvI, ilvG; acetolactate synthase I/III small subunit: ilvH.
Step 7: (S)-2-Aceto-2-hydroxybutanoate <=> (R)-3-Hydroxy-3-methyl-2-oxopentanoate (R05069, EC 1.1.1.86). Catalysed by ketol-acid reductoisomerase: ilvC.
Step 8: (R)-3-Hydroxy-3-methyl-2-oxopentanoate => (R)-2,3-Dihydroxy-3-methylpentanoate. (R)-2,3-Dihydroxy-3-methylpentanoate + NADP+ <=> (R)-3-Hydroxy-3-methyl-2-oxopentanoate + NADPH + H+ (R05068, EC 1.1.1.86). Catalysed by ketol-acid reductoisomerase: ilvC.
Step 9: (R)-2,3-Dihydroxy-3-methylpentanoate => (S)-3-Methyl-2-oxopentanoic acid. (R)-2,3-Dihydroxy-3-methylpentanoate <=> (S)-3-Methyl-2-oxopentanoic acid + H2O (R05070, EC 4.2.1.9). Catalysed by dihydroxy-acid dehydratase: ilvD.
Step 10: (S)-3-Methyl-2-oxopentanoic acid <=> L-Isoleucine. L-Isoleucine + 2-Oxoglutarate <=> (S)-3-Methyl-2-oxopentanoic acid + L-Glutamate (R02199, EC 2.6.1.42). Catalysed by branched-chain amino acid aminotransferase: ilvE.

## Lysine biosynthesis, succinyl-DAP pathway, aspartate => lysine (module M00016, complete in this genome)
Step 1: L-Aspartate => 4-Phospho-L-aspartate. ATP + L-Aspartate <=> ADP + 4-Phospho-L-aspartate (R00480, EC 2.7.2.4). Catalysed by aspartate kinase: lysC (CMR15_20377).
Step 2: 4-Phospho-L-aspartate => L-Aspartate 4-semialdehyde. L-Aspartate 4-semialdehyde + Orthophosphate + NADP+ <=> 4-Phospho-L-aspartate + NADPH + H+ (R02291, EC 1.2.1.11). Catalysed by aspartate-semialdehyde dehydrogenase: asd (CMR15_11388).
Step 3: L-Aspartate 4-semialdehyde => (2S,4S)-4-Hydroxy-2,3,4,5-tetrahydrodipicolinate. L-Aspartate 4-semialdehyde + Pyruvate <=> (2S,4S)-4-Hydroxy-2,3,4,5-tetrahydrodipicolinate + H2O (R10147, EC 4.3.3.7). Catalysed by 4-hydroxy-tetrahydrodipicolinate synthase: dapA (CMR15_11261), dapA (CMR15_20349).
Step 4: (2S,4S)-4-Hydroxy-2,3,4,5-tetrahydrodipicolinate => 2,3,4,5-Tetrahydrodipicolinate. 2,3,4,5-Tetrahydrodipicolinate + NAD+ + H2O <=> (2S,4S)-4-Hydroxy-2,3,4,5-tetrahydrodipicolinate + NADH + H+ (R04198, EC 1.17.1.8). Catalysed by 4-hydroxy-tetrahydrodipicolinate reductase: dapB (CMR15_10668). Alternatively: 2,3,4,5-Tetrahydrodipicolinate + NADP+ + H2O <=> (2S,4S)-4-Hydroxy-2,3,4,5-tetrahydrodipicolinate + NADPH + H+ (R04199, EC 1.17.1.8). Catalysed by 4-hydroxy-tetrahydrodipicolinate reductase: dapB.
Step 5: 2,3,4,5-Tetrahydrodipicolinate => N-Succinyl-2-L-amino-6-oxoheptanedioate. Succinyl-CoA + 2,3,4,5-Tetrahydrodipicolinate + H2O <=> CoA + N-Succinyl-2-L-amino-6-oxoheptanedioate (R04365, EC 2.3.1.117). Catalysed by 2,3,4,5-tetrahydropyridine-2,6-dicarboxylate N-succinyltransferase: dapD (CMR15_20603).
Step 6: N-Succinyl-2-L-amino-6-oxoheptanedioate => N-Succinyl-LL-2,6-diaminoheptanedioate. N-Succinyl-LL-2,6-diaminoheptanedioate + 2-Oxoglutarate <=> N-Succinyl-2-L-amino-6-oxoheptanedioate + L-Glutamate (R04475, EC 2.6.1.17). Catalysed by acetylornithine/N-succinyldiaminopimelate aminotransferase: argD (CMR15_10943); N-succinyldiaminopimelate aminotransferase: CMR15_20604.
Step 7: N-Succinyl-LL-2,6-diaminoheptanedioate => LL-2,6-Diaminoheptanedioate. N-Succinyl-LL-2,6-diaminoheptanedioate + H2O <=> Succinate + LL-2,6-Diaminoheptanedioate (R02734, EC 3.5.1.18). Catalysed by succinyl-diaminopimelate desuccinylase: dapE (CMR15_20600).
Step 8: LL-2,6-Diaminoheptanedioate <=> meso-2,6-Diaminoheptanedioate (R02735, EC 5.1.1.7). Catalysed by diaminopimelate epimerase: dapF (CMR15_30771).
Step 9: meso-2,6-Diaminoheptanedioate => L-Lysine. meso-2,6-Diaminoheptanedioate <=> L-Lysine + CO2 (R00451, EC 4.1.1.20). Catalysed by diaminopimelate decarboxylase: lysA (CMR15_10415).

## Methionine biosynthesis, aspartate => homoserine => methionine (module M00017, complete in this genome)
Step 1: L-Aspartate => 4-Phospho-L-aspartate. Reaction R00480 (lysC), as in step 1 of module M00016.
Step 2: 4-Phospho-L-aspartate => L-Aspartate 4-semialdehyde. Reaction R02291 (asd), as in step 2 of module M00016.
Step 3: L-Aspartate 4-semialdehyde => L-Homoserine. L-Homoserine + NAD+ <=> L-Aspartate 4-semialdehyde + NADH + H+ (R01773, EC 1.1.1.3). Catalysed by homoserine dehydrogenase: hom (CMR15_20538). Alternatively: L-Homoserine + NADP+ <=> L-Aspartate 4-semialdehyde + NADPH + H+ (R01775, EC 1.1.1.3). Catalysed by homoserine dehydrogenase: hom.
Step 4: L-Homoserine => O-Succinyl-L-homoserine. Succinyl-CoA + L-Homoserine <=> CoA + O-Succinyl-L-homoserine (R01777, EC 2.3.1.46). Catalysed by homoserine O-acetyltransferase/O-succinyltransferase: metX (CMR15_30882).
Step 5: O-Succinyl-L-homoserine => L-Cystathionine. O-Succinyl-L-homoserine + L-Cysteine <=> L-Cystathionine + Succinate (R03260, EC 2.5.1.48). Catalysed by cystathionine gamma-synthase: CMR15_mp10747.
Step 6: From the product of step 3: L-Homoserine => O-Phospho-L-homoserine. ATP + L-Homoserine <=> ADP + O-Phospho-L-homoserine (R01771, EC 2.7.1.39). Catalysed by homoserine kinase type II: thrB (CMR15_11143).
Step 7: O-Phospho-L-homoserine => L-Cystathionine. Reaction R13363. No gene is listed for this step.
Step 8: L-Cystathionine => L-Homocysteine. L-Cystathionine + H2O <=> L-Homocysteine + Ammonia + Pyruvate (R01286, EC 4.4.1.13). Catalysed by cysteine-S-conjugate beta-lyase: metC (CMR15_11641); cysteine-S-conjugate beta-lyase: CMR15_20712.
Step 9: L-Homocysteine => L-Methionine. 5-Methyltetrahydrofolate + L-Homocysteine <=> Tetrahydrofolate + L-Methionine (R00946, EC 2.1.1.13). Catalysed by 5-methyltetrahydrofolate--homocysteine methyltransferase: metHa (CMR15_30651), metHb (CMR15_30652). Alternatively: 5-Methyltetrahydropteroyltri-L-glutamate + L-Homocysteine <=> Tetrahydropteroyltri-L-glutamate + L-Methionine (R04405, EC 2.1.1.14). Catalysed by 5-methyltetrahydropteroyltriglutamate--homocysteine methyltransferase: metE (CMR15_mp10645).

## Shikimate pathway, phosphoenolpyruvate + erythrose-4P => chorismate (module M00022, complete in this genome)
Step 1: Phosphoenolpyruvate + D-Erythrose 4-phosphate => 2-Dehydro-3-deoxy-D-arabino-heptonate 7-phosphate. Phosphoenolpyruvate + D-Erythrose 4-phosphate + H2O <=> 2-Dehydro-3-deoxy-D-arabino-heptonate 7-phosphate + Orthophosphate (R01826, EC 2.5.1.54). Catalysed by 3-deoxy-7-phosphoheptulonate synthase: aroG (CMR15_10751), aroG (CMR15_30154).
Step 2: 2-Dehydro-3-deoxy-D-arabino-heptonate 7-phosphate => 3-Dehydroquinate. 2-Dehydro-3-deoxy-D-arabino-heptonate 7-phosphate <=> 3-Dehydroquinate + Orthophosphate (R03083, EC 4.2.3.4). Catalysed by 3-dehydroquinate synthase: aroB (CMR15_10426).
Step 3: 3-Dehydroquinate => 3-Dehydroshikimate. 3-Dehydroquinate <=> 3-Dehydroshikimate + H2O (R03084, EC 4.2.1.10). Catalysed by 3-dehydroquinate dehydratase II: aroQ (CMR15_10632), aroQ (CMR15_mp30056).
Step 4: 3-Dehydroshikimate => Shikimate. Shikimate + NADP+ <=> 3-Dehydroshikimate + NADPH + H+ (R02413, EC 1.1.1.25). Catalysed by shikimate dehydrogenase: aroE (CMR15_10640).
Step 5: Shikimate => Shikimate 3-phosphate. ATP + Shikimate <=> ADP + Shikimate 3-phosphate (R02412, EC 2.7.1.71). Catalysed by shikimate kinase: aroK (CMR15_10425).
Step 6: Shikimate 3-phosphate => 5-O-(1-Carboxyvinyl)-3-phosphoshikimate. Phosphoenolpyruvate + Shikimate 3-phosphate <=> Orthophosphate + 5-O-(1-Carboxyvinyl)-3-phosphoshikimate (R03460, EC 2.5.1.19). Catalysed by 3-phosphoshikimate 1-carboxyvinyltransferase: aroA (CMR15_20024).
Step 7: 5-O-(1-Carboxyvinyl)-3-phosphoshikimate => Chorismate. 5-O-(1-Carboxyvinyl)-3-phosphoshikimate <=> Chorismate + Orthophosphate (R01714, EC 4.2.3.5). Catalysed by chorismate synthase: aroC (CMR15_11564).

## Histidine biosynthesis, PRPP => histidine (module M00026, complete in this genome)
Step 1: 5-Phospho-alpha-D-ribose 1-diphosphate => 1-(5-Phospho-D-ribosyl)-ATP. 1-(5-Phospho-D-ribosyl)-ATP + Diphosphate <=> ATP + 5-Phospho-alpha-D-ribose 1-diphosphate (R01071, EC 2.4.2.17). Catalysed by ATP phosphoribosyltransferase: hisG (CMR15_10443); ATP phosphoribosyltransferase regulatory subunit: hisZ (CMR15_20430).
Step 2: 1-(5-Phospho-D-ribosyl)-ATP => Phosphoribosyl-AMP. 1-(5-Phospho-D-ribosyl)-ATP + H2O <=> Phosphoribosyl-AMP + Diphosphate (R04035, EC 3.6.1.31). Catalysed by phosphoribosyl-ATP pyrophosphohydrolase: hisE (CMR15_10452).
Step 3: Phosphoribosyl-AMP => 5-(5-Phospho-D-ribosylaminoformimino)-1-(5-phosphoribosyl)-imidazole-4-carboxamide. Phosphoribosyl-AMP + H2O <=> 5-(5-Phospho-D-ribosylaminoformimino)-1-(5-phosphoribosyl)-imidazole-4-carboxamide (R04037, EC 3.5.4.19). Catalysed by phosphoribosyl-AMP cyclohydrolase: hisI (CMR15_10451).
Step 4: 5-(5-Phospho-D-ribosylaminoformimino)-1-(5-phosphoribosyl)-imidazole-4-carboxamide <=> N-(5'-Phospho-D-1'-ribulosylformimino)-5-amino-1-(5''-phospho-D-ribosyl)-4-imidazolecarboxamide (R04640, EC 5.3.1.16). Catalysed by phosphoribosylformimino-5-aminoimidazole carboxamide ribotide isomerase: hisA (CMR15_10449).
Step 5: N-(5'-Phospho-D-1'-ribulosylformimino)-5-amino-1-(5''-phospho-D-ribosyl)-4-imidazolecarboxamide => D-erythro-1-(Imidazol-4-yl)glycerol 3-phosphate. N-(5'-Phospho-D-1'-ribulosylformimino)-5-amino-1-(5''-phospho-D-ribosyl)-4-imidazolecarboxamide + L-Glutamine <=> D-erythro-1-(Imidazol-4-yl)glycerol 3-phosphate + 1-(5'-Phosphoribosyl)-5-amino-4-imidazolecarboxamide + L-Glutamate (R04558, EC 4.3.2.10). Catalysed by imidazole glycerol-phosphate synthase subunit HisF: hisF (CMR15_10450); imidazole glycerol-phosphate synthase subunit HisH: hisH (CMR15_10448).
Step 6: D-erythro-1-(Imidazol-4-yl)glycerol 3-phosphate => 3-(Imidazol-4-yl)-2-oxopropyl phosphate. D-erythro-1-(Imidazol-4-yl)glycerol 3-phosphate <=> 3-(Imidazol-4-yl)-2-oxopropyl phosphate + H2O (R03457, EC 4.2.1.19). Catalysed by imidazoleglycerol-phosphate dehydratase: hisB (CMR15_10446).
Step 7: 3-(Imidazol-4-yl)-2-oxopropyl phosphate => L-Histidinol phosphate. L-Histidinol phosphate + 2-Oxoglutarate <=> 3-(Imidazol-4-yl)-2-oxopropyl phosphate + L-Glutamate (R03243, EC 2.6.1.9). Catalysed by histidinol-phosphate aminotransferase: hisC (CMR15_10445), hisC (CMR15_20022).
Step 8: L-Histidinol phosphate => L-Histidinol. Reaction R03013. No gene is listed for this step.
Step 9: L-Histidinol => L-Histidinal. L-Histidinol + NAD+ <=> L-Histidinal + NADH + H+ (R03012, EC 1.1.1.23). Catalysed by histidinol dehydrogenase: hisD (CMR15_10444).
Step 10: L-Histidinal => L-Histidine. L-Histidinal + H2O + NAD+ <=> L-Histidine + NADH + H+ (R01163, EC 1.1.1.23). Catalysed by histidinol dehydrogenase: hisD.

## Tryptophan biosynthesis, chorismate => tryptophan (module M00023, complete in this genome)
Step 1: Chorismate => Anthranilate. Chorismate + Ammonia <=> Anthranilate + Pyruvate + H2O (R00985, EC 4.1.3.27). Catalysed by anthranilate synthase component I: trpE (CMR15_10533); anthranilate synthase component II: trpG (CMR15_10532). Alternatively: Chorismate + L-Glutamine <=> Anthranilate + Pyruvate + L-Glutamate (R00986, EC 4.1.3.27). Catalysed by anthranilate synthase component I: trpE; anthranilate synthase component II: trpG.
Step 2: Anthranilate => N-(5-Phospho-D-ribosyl)anthranilate. N-(5-Phospho-D-ribosyl)anthranilate + Diphosphate <=> Anthranilate + 5-Phospho-alpha-D-ribose 1-diphosphate (R01073, EC 2.4.2.18). Catalysed by anthranilate phosphoribosyltransferase: trpD (CMR15_10530), trpD (CMR15_mp10651).
Step 3: N-(5-Phospho-D-ribosyl)anthranilate <=> 1-(2-Carboxyphenylamino)-1-deoxy-D-ribulose 5-phosphate (R03509, EC 5.3.1.24). Catalysed by phosphoribosylanthranilate isomerase: trpF (CMR15_11391).
Step 4: 1-(2-Carboxyphenylamino)-1-deoxy-D-ribulose 5-phosphate => Indoleglycerol phosphate. 1-(2-Carboxyphenylamino)-1-deoxy-D-ribulose 5-phosphate <=> Indoleglycerol phosphate + CO2 + H2O (R03508, EC 4.1.1.48). Catalysed by indole-3-glycerol phosphate synthase: trpC (CMR15_10529), trpC (CMR15_mp10649).
Step 5: Indoleglycerol phosphate => L-Tryptophan. L-Serine + Indoleglycerol phosphate <=> L-Tryptophan + D-Glyceraldehyde 3-phosphate + H2O (R02722, EC 4.2.1.20). Catalysed by tryptophan synthase alpha chain: trpA (CMR15_11394); tryptophan synthase beta chain: trpB (CMR15_11392).

## Ornithine biosynthesis, glutamate => ornithine (module M00028, complete in this genome)
Step 1: L-Glutamate => N-Acetyl-L-glutamate. Acetyl-CoA + L-Glutamate <=> CoA + N-Acetyl-L-glutamate (R00259, EC 2.3.1.1). Catalysed by amino-acid N-acetyltransferase: CMR15_mp10122; glutamate N-acetyltransferase / amino-acid N-acetyltransferase: argJ (CMR15_10582); amino-acid N-acetyltransferase: argA (CMR15_20456).
Step 2: N-Acetyl-L-glutamate => N-Acetyl-L-glutamate 5-phosphate. ATP + N-Acetyl-L-glutamate <=> ADP + N-Acetyl-L-glutamate 5-phosphate (R02649, EC 2.7.2.8). Catalysed by acetylglutamate kinase: argB (CMR15_30872).
Step 3: N-Acetyl-L-glutamate 5-phosphate => N-Acetyl-L-glutamate 5-semialdehyde. N-Acetyl-L-glutamate 5-semialdehyde + Orthophosphate + NADP+ <=> N-Acetyl-L-glutamate 5-phosphate + NADPH + H+ (R03443, EC 1.2.1.38). Catalysed by N-acetyl-gamma-glutamyl-phosphate reductase: argC (CMR15_30766).
Step 4: N-Acetyl-L-glutamate 5-semialdehyde => N-Acetylornithine. N-Acetylornithine + 2-Oxoglutarate <=> N-Acetyl-L-glutamate 5-semialdehyde + L-Glutamate (R02283, EC 2.6.1.11). Catalysed by acetylornithine/N-succinyldiaminopimelate aminotransferase: argD.
Step 5: N-Acetylornithine => L-Ornithine. N-Acetylornithine + H2O <=> Acetate + L-Ornithine (R00669, EC 3.5.1.16). Catalysed by acetylornithine deacetylase: argE (CMR15_11643). Alternatively: N-Acetylornithine + L-Glutamate <=> L-Ornithine + N-Acetyl-L-glutamate (R02282, EC 2.3.1.35). Catalysed by glutamate N-acetyltransferase / amino-acid N-acetyltransferase: argJ.

## Glycolysis, core module involving three-carbon compounds (module M00002, complete in this genome)
Step 1: Glycerone phosphate <=> D-Glyceraldehyde 3-phosphate. D-Glyceraldehyde 3-phosphate <=> Glycerone phosphate (R01015, EC 5.3.1.1). Catalysed by triosephosphate isomerase (TIM): tpiA (CMR15_11312).
Step 2: D-Glyceraldehyde 3-phosphate <=> 3-Phospho-D-glyceroyl phosphate. D-Glyceraldehyde 3-phosphate + Orthophosphate + NAD+ <=> 3-Phospho-D-glyceroyl phosphate + NADH + H+ (R01061, EC 1.2.1.12). Catalysed by glyceraldehyde 3-phosphate dehydrogenase (phosphorylating): gapA (CMR15_10664).
Step 3: 3-Phospho-D-glyceroyl phosphate <=> 3-Phospho-D-glycerate. ATP + 3-Phospho-D-glycerate <=> ADP + 3-Phospho-D-glyceroyl phosphate (R01512, EC 2.7.2.3). Catalysed by phosphoglycerate kinase: pgk (CMR15_30324).
Step 4: 3-Phospho-D-glycerate <=> 2-Phospho-D-glycerate. 2-Phospho-D-glycerate <=> 3-Phospho-D-glycerate (R01518, EC 5.4.2.11). Catalysed by 2,3-bisphosphoglycerate-dependent phosphoglycerate mutase: gpmA (CMR15_30554); 2,3-bisphosphoglycerate-dependent phosphoglycerate mutase: CMR15_30405.
Step 5: 2-Phospho-D-glycerate <=> Phosphoenolpyruvate. 2-Phospho-D-glycerate <=> Phosphoenolpyruvate + H2O (R00658, EC 4.2.1.11). Catalysed by enolase 1/2/3: eno (CMR15_20333).
Step 6: Phosphoenolpyruvate => Pyruvate. ATP + Pyruvate <=> ADP + Phosphoenolpyruvate (R00200, EC 2.7.1.40). Catalysed by pyruvate kinase: pykA (CMR15_30323), ttuE (CMR15_mp30096).

## Pentose phosphate pathway, non-oxidative phase, fructose-6P => ribose-5P (module M00007, complete in this genome)
Step 1: D-Fructose 6-phosphate + D-Glyceraldehyde 3-phosphate <=> D-Erythrose 4-phosphate + D-Xylulose 5-phosphate (R01067, EC 2.2.1.1). Catalysed by transketolase: tktA (CMR15_10663).
Step 2: D-Erythrose 4-phosphate + D-Fructose 6-phosphate <=> Sedoheptulose 7-phosphate + D-Glyceraldehyde 3-phosphate. Sedoheptulose 7-phosphate + D-Glyceraldehyde 3-phosphate <=> D-Erythrose 4-phosphate + D-Fructose 6-phosphate (R08575, EC 2.2.1.2). Catalysed by transaldolase: tal (CMR15_20436).
Step 3: Sedoheptulose 7-phosphate + D-Glyceraldehyde 3-phosphate <=> D-Ribose 5-phosphate + D-Xylulose 5-phosphate (R01641, EC 2.2.1.1). Catalysed by transketolase: tktA.
Step 4: D-Xylulose 5-phosphate <=> D-Ribulose 5-phosphate. D-Ribulose 5-phosphate <=> D-Xylulose 5-phosphate (R01529, EC 5.1.3.1). Catalysed by ribulose-phosphate 3-epimerase: rpe (CMR15_10535).
Step 5: D-Ribulose 5-phosphate <=> D-Ribose 5-phosphate. D-Ribose 5-phosphate <=> D-Ribulose 5-phosphate (R01056, EC 5.3.1.6). Catalysed by ribose 5-phosphate isomerase A: rpiA (CMR15_20437).

## Serine biosynthesis, glycerate-3P => serine (module M00020, complete in this genome)
Step 1: 3-Phospho-D-glycerate <=> 3-Phosphonooxypyruvate. 3-Phospho-D-glycerate + NAD+ <=> 3-Phosphonooxypyruvate + NADH + H+ (R01513, EC 1.1.1.95). Catalysed by D-3-phosphoglycerate dehydrogenase / 2-oxoglutarate reductase: serA1 (CMR15_30896).
Step 2: 3-Phosphonooxypyruvate <=> O-Phospho-L-serine. O-Phospho-L-serine + 2-Oxoglutarate <=> 3-Phosphonooxypyruvate + L-Glutamate (R04173, EC 2.6.1.52). Catalysed by phosphoserine aminotransferase: serC (CMR15_20020).
Step 3: O-Phospho-L-serine => L-Serine. O-Phospho-L-serine + H2O <=> L-Serine + Orthophosphate (R00582, EC 3.1.3.3). Catalysed by phosphoserine phosphatase: serB (CMR15_11642).

## Phenylalanine biosynthesis, chorismate => phenylpyruvate => phenylalanine (module M00024, complete in this genome)
Step 1: Chorismate <=> Prephenate (R01715, EC 5.4.99.5). Catalysed by chorismate mutase: CMR15_mp10170; chorismate mutase / prephenate dehydratase: pheA (CMR15_20021).
Step 2: Prephenate => Phenylpyruvate. Prephenate <=> Phenylpyruvate + H2O + CO2 (R01373, EC 4.2.1.51, 4.2.1.91). Catalysed by cyclohexadienyl dehydratase: pheC (CMR15_10865); chorismate mutase / prephenate dehydratase: pheA.
Step 3: Phenylpyruvate => L-Phenylalanine. L-Phenylalanine + 2-Oxoglutarate <=> Phenylpyruvate + L-Glutamate (R00694, EC 2.6.1.1, 2.6.1.57, 2.6.1.9). Catalysed by aspartate aminotransferase: aatA2 (CMR15_mp20024), aatA (CMR15_mp20337); histidinol-phosphate aminotransferase: hisC; aromatic-amino-acid transaminase: aspC (CMR15_20125).

## Tyrosine biosynthesis, chorismate => HPP => tyrosine (module M00025, complete in this genome)
Step 1: Chorismate => Prephenate. Reaction R01715 (CMR15_mp10170, pheA), as in step 1 of module M00024.
Step 2: Prephenate => 3-(4-Hydroxyphenyl)pyruvate. Prephenate + NAD+ <=> 3-(4-Hydroxyphenyl)pyruvate + CO2 + NADH + H+ (R01728, EC 1.3.1.12). Catalysed by prephenate dehydrogenase: tyrA (CMR15_20023).
Step 3: 3-(4-Hydroxyphenyl)pyruvate => L-Tyrosine. L-Tyrosine + 2-Oxoglutarate <=> 3-(4-Hydroxyphenyl)pyruvate + L-Glutamate (R00734, EC 2.6.1.1, 2.6.1.57, 2.6.1.9). Catalysed by aspartate aminotransferase: aatA2, aatA; histidinol-phosphate aminotransferase: hisC; aromatic-amino-acid transaminase: aspC.

## Citrate cycle, first carbon oxidation, oxaloacetate => 2-oxoglutarate (module M00010, complete in this genome)
Step 1: Oxaloacetate + Acetyl-CoA => Citrate. Citrate + CoA <=> Acetyl-CoA + H2O + Oxaloacetate (R00351, EC 2.3.3.1, 2.3.3.5). Catalysed by citrate synthase: gltA (CMR15_11383); 2-methylcitrate synthase: prpC (CMR15_mp10090).
Step 2: Citrate => Isocitrate. Citrate <=> cis-Aconitate + H2O (R01325, EC 4.2.1.3). Catalysed by aconitate hydratase 2 / 2-methylisocitrate dehydratase: acnB (CMR15_mp10303); aconitate hydratase A / 2-methylisocitrate dehydratase: acnA (CMR15_11371), acnA (CMR15_mp10301). Then: Isocitrate <=> cis-Aconitate + H2O (R01900, EC 4.2.1.3). Catalysed by aconitate hydratase 2 / 2-methylisocitrate dehydratase: acnB; aconitate hydratase A / 2-methylisocitrate dehydratase: acnA. Alternatively: Citrate <=> Isocitrate (R01324, EC 4.2.1.3). Catalysed by aconitate hydratase 2 / 2-methylisocitrate dehydratase: acnB; aconitate hydratase A / 2-methylisocitrate dehydratase: acnA.
Step 3: Isocitrate => 2-Oxoglutarate. Isocitrate + NADP+ <=> Oxalosuccinate + NADPH + H+ (R01899, EC 1.1.1.42). Catalysed by isocitrate dehydrogenase: icd (CMR15_10890). Then: Oxalosuccinate <=> 2-Oxoglutarate + CO2 (R00268, EC 1.1.1.42). Catalysed by isocitrate dehydrogenase: icd. Alternatively: Isocitrate + NADP+ <=> 2-Oxoglutarate + CO2 + NADPH + H+ (R00267, EC 1.1.1.42). Catalysed by isocitrate dehydrogenase: icd.

## Proline biosynthesis, glutamate => proline (module M00015, complete in this genome)
Step 1: L-Glutamate => L-Glutamyl 5-phosphate. ATP + L-Glutamate <=> ADP + L-Glutamyl 5-phosphate (R00239, EC 2.7.2.11). Catalysed by glutamate 5-kinase: proB (CMR15_10596).
Step 2: L-Glutamyl 5-phosphate => L-Glutamate 5-semialdehyde. L-Glutamate 5-semialdehyde + Orthophosphate + NADP+ <=> L-Glutamyl 5-phosphate + NADPH + H+ (R03313, EC 1.2.1.41). Catalysed by glutamate-5-semialdehyde dehydrogenase: proA (CMR15_10672).
Step 3: L-Glutamate 5-semialdehyde => (S)-1-Pyrroline-5-carboxylate. L-Glutamate 5-semialdehyde <=> (S)-1-Pyrroline-5-carboxylate + H2O (R03314). Non-enzymatic.
Step 4: (S)-1-Pyrroline-5-carboxylate => L-Proline. L-Proline + NADP+ <=> (S)-1-Pyrroline-5-carboxylate + NADPH + H+ (R01251, EC 1.5.1.2). Catalysed by pyrroline-5-carboxylate reductase: proC (CMR15_10726).

## Arginine biosynthesis, ornithine => arginine (module M00844, complete in this genome)
Step 1: Carbamoyl phosphate + L-Ornithine => L-Citrulline. Carbamoyl phosphate + L-Ornithine <=> Orthophosphate + L-Citrulline (R01398, EC 2.1.3.3). Catalysed by ornithine carbamoyltransferase: argF (CMR15_10806).
Step 2: L-Citrulline + L-Aspartate => N-(L-Arginino)succinate. ATP + L-Citrulline + L-Aspartate <=> AMP + Diphosphate + N-(L-Arginino)succinate (R01954, EC 6.3.4.5). Catalysed by argininosuccinate synthase: argG (CMR15_10807).
Step 3: N-(L-Arginino)succinate => L-Arginine + Fumarate. N-(L-Arginino)succinate <=> Fumarate + L-Arginine (R01086, EC 4.3.2.1). Catalysed by argininosuccinate lyase: argH (CMR15_11013).

## Cysteine biosynthesis, serine => cysteine (module M00021, complete in this genome)
Step 1: L-Serine => O-Acetyl-L-serine. L-Serine + Acetyl-CoA <=> O-Acetyl-L-serine + CoA (R00586, EC 2.3.1.30). Catalysed by serine O-acetyltransferase: cysE (CMR15_20368).
Step 2: O-Acetyl-L-serine + Hydrogen sulfide => L-Cysteine. O-Acetyl-L-serine + Hydrogen sulfide <=> L-Cysteine + Acetate (R00897, EC 2.5.1.47). Catalysed by cysteine synthase: cysK (CMR15_mp10252).

## Isoleucine biosynthesis, pyruvate => 2-oxobutanoate (module M00535, partly present)
Step 1: Pyruvate => (R)-2-Methylmalate. Reaction R07399. No gene is listed for this step.
Step 2: (R)-2-Methylmalate => 2-Methylmaleate. (R)-2-Methylmalate <=> 2-Methylmaleate + H2O (R03896, EC 4.2.1.35). Catalysed by 3-isopropylmalate/(R)-2-methylmalate dehydratase large subunit: leuC (CMR15_11384); 3-isopropylmalate/(R)-2-methylmalate dehydratase small subunit: leuD (CMR15_11385).
Step 3: 2-Methylmaleate => D-erythro-3-Methylmalate. 2-Methylmaleate + H2O <=> D-erythro-3-Methylmalate (R03898, EC 4.2.1.35). Catalysed by 3-isopropylmalate/(R)-2-methylmalate dehydratase large subunit: leuC; 3-isopropylmalate/(R)-2-methylmalate dehydratase small subunit: leuD.
Step 4: D-erythro-3-Methylmalate => 2-Oxobutanoate. 2-Oxobutanoate + CO2 + NADH + H+ <=> D-erythro-3-Methylmalate + NAD+ (R00994, EC 1.1.1.85). Catalysed by 3-isopropylmalate dehydrogenase: leuB (CMR15_11386), leuB (CMR15_mp10300).

## Further reactions
- N-Acetyl-L-citrulline => L-Citrulline. N-Acetyl-L-citrulline + H2O <=> Acetate + L-Citrulline (R09107, EC 3.5.1.16). Catalysed by acetylornithine deacetylase: argE.
- L-Threonine => 2-Oxobutanoate. L-Threonine <=> 2-Oxobutanoate + Ammonia (R00996, EC 4.3.1.19). Catalysed by threonine dehydratase: CMR15_20070, ilvA (CMR15_30456); L-serine/L-threonine ammonia-lyase: CMR15_mp20222.
- L-Methionine => S-Adenosyl-L-methionine. Orthophosphate + Diphosphate + S-Adenosyl-L-methionine <=> ATP + L-Methionine + H2O (R00177, EC 2.5.1.6). Catalysed by S-adenosylmethionine synthetase: metK (CMR15_30774).
- S-Adenosyl-L-homocysteine => S-Ribosyl-L-homocysteine. S-Adenosyl-L-homocysteine + H2O <=> S-Ribosyl-L-homocysteine + Adenine (R00194, EC 3.2.2.9). Catalysed by adenosylhomocysteine nucleosidase: mtnN (CMR15_10094).
- L-Arginine => L-Ornithine + Urea. L-Arginine + H2O <=> L-Ornithine + Urea (R00551, EC 3.5.3.1). Catalysed by arginase: rocF (CMR15_30753), CMR15_mp30100.
- O-Phospho-L-homoserine => L-Threonine. O-Phospho-L-homoserine + H2O <=> L-Threonine + Orthophosphate (R01466, EC 4.2.3.1). Catalysed by threonine synthase: thrC (CMR15_20539).
- D-Fructose 1,6-bisphosphate <=> D-Glyceraldehyde 3-phosphate. D-Fructose 1,6-bisphosphate <=> Glycerone phosphate + D-Glyceraldehyde 3-phosphate (R01068, EC 4.1.2.13). Catalysed by fructose-bisphosphate aldolase, class II: fbaA (CMR15_30322).
- Prephenate => L-Arogenate. Oxaloacetate + L-Arogenate <=> L-Aspartate + Prephenate (R01731, EC 2.6.1.57). Catalysed by aromatic-amino-acid transaminase: aspC.
- L-Arogenate => L-Phenylalanine. L-Arogenate <=> L-Phenylalanine + H2O + CO2 (R00691, EC 4.2.1.51, 4.2.1.91). Catalysed by cyclohexadienyl dehydratase: pheC; chorismate mutase / prephenate dehydratase: pheA.
- D-Ribose 5-phosphate => 5-Phospho-alpha-D-ribose 1-diphosphate. ATP + D-Ribose 5-phosphate <=> AMP + 5-Phospho-alpha-D-ribose 1-diphosphate (R01049, EC 2.7.6.1). Catalysed by ribose-phosphate pyrophosphokinase: prs (CMR15_30511).
- 3-Methyl-2-oxobutanoic acid => alpha-Isopropylmalate. alpha-Isopropylmalate + CoA <=> Acetyl-CoA + 3-Methyl-2-oxobutanoic acid + H2O (R01213, EC 2.3.3.13). Catalysed by 2-isopropylmalate synthase: leuA (CMR15_11305), leuA (CMR15_mp10292).
- alpha-Isopropylmalate => (2R,3S)-3-Isopropylmalate. (2R,3S)-3-Isopropylmalate <=> alpha-Isopropylmalate (R10170, EC 4.2.1.33). Catalysed by 3-isopropylmalate/(R)-2-methylmalate dehydratase large subunit: leuC; 3-isopropylmalate/(R)-2-methylmalate dehydratase small subunit: leuD.
- (2R,3S)-3-Isopropylmalate => 4-Methyl-2-oxopentanoate. (2R,3S)-3-Isopropylmalate + NAD+ <=> 4-Methyl-2-oxopentanoate + CO2 + NADH + H+ (R10052, EC 1.1.1.85). Catalysed by 3-isopropylmalate dehydrogenase: leuB.
- L-Aspartate <=> Oxaloacetate. L-Aspartate + 2-Oxoglutarate <=> Oxaloacetate + L-Glutamate (R00355, EC 2.6.1.1). Catalysed by aspartate aminotransferase: aatA2, aatA.
- L-Glutamate => L-Glutamine. ATP + L-Glutamate + Ammonia <=> ADP + Orthophosphate + L-Glutamine (R00253, EC 6.3.1.2). Catalysed by glutamine synthetase: glnA (CMR15_mp10870).
- L-Glutamine => L-Glutamate. 2 L-Glutamate + NADP+ <=> L-Glutamine + 2-Oxoglutarate + NADPH + H+ (R00114, EC 1.4.1.13). Catalysed by glutamate synthase (NADPH) large chain: gltB (CMR15_10430); glutamate synthase (NADPH) small chain: gltD (CMR15_10431).
- L-Threonine <=> Glycine. L-Threonine <=> Glycine + Acetaldehyde (R00751, EC 4.1.2.48). Catalysed by threonine aldolase: ltaA (CMR15_30087), ltaA (CMR15_mp20221).
- Glycine <=> L-Serine. 5,10-Methylenetetrahydrofolate + Glycine + H2O <=> Tetrahydrofolate + L-Serine (R00945, EC 2.1.2.1). Catalysed by glycine hydroxymethyltransferase: glyA (CMR15_30182).
- L-Serine => Pyruvate. L-Serine <=> Pyruvate + Ammonia (R00220, EC 4.3.1.17, 4.3.1.19). Catalysed by L-serine dehydratase: sdaA (CMR15_10172), sdaA (CMR15_20218); threonine dehydratase: CMR15_20070, ilvA; L-serine/L-threonine ammonia-lyase: CMR15_mp20222.
- L-Ornithine => L-Proline. L-Ornithine <=> L-Proline + Ammonia (R00671, EC 4.3.1.12). Catalysed by ornithine cyclodeaminase: arcB (CMR15_mp10460).
- 2-Oxoglutarate <=> L-Glutamate. L-Alanine + 2-Oxoglutarate <=> Pyruvate + L-Glutamate (R00258, EC 2.6.1.2). Catalysed by alanine-synthesizing transaminase: CMR15_20537.
- (S)-1-Pyrroline-5-carboxylate => L-Proline. L-Proline + NAD+ <=> (S)-1-Pyrroline-5-carboxylate + NADH + H+ (R01248, EC 1.5.1.2). Catalysed by pyrroline-5-carboxylate reductase: proC.
- O-Phospho-L-serine => L-Cysteine. O-Phospho-L-serine + Hydrogen sulfide <=> L-Cysteine + Orthophosphate (R07274, EC 2.5.1.47). Catalysed by cysteine synthase: cysK.
- L-Phenylalanine => L-Tyrosine. Tetrahydrobiopterin + L-Phenylalanine + Oxygen <=> Dihydrobiopterin + L-Tyrosine + H2O (R01795, EC 1.14.16.1). Catalysed by phenylalanine-4-hydroxylase: phhA (CMR15_10113).
- O-Acetyl-L-serine => S-Sulfo-L-cysteine. O-Acetyl-L-serine + Thiosulfate <=> S-Sulfo-L-cysteine + Acetate (R03132, EC 2.5.1.144). Catalysed by S-sulfo-L-cysteine synthase (O-acetyl-L-serine-dependent): cysM (CMR15_20034).
- L-Histidinol => L-Histidine. L-Histidinol + 2 NAD+ + H2O <=> L-Histidine + 2 NADH + 2 H+ (R01158, EC 1.1.1.23). Catalysed by histidinol dehydrogenase: hisD.
- L-Leucine <=> 4-Methyl-2-oxopentanoate. L-Leucine + 2-Oxoglutarate <=> 4-Methyl-2-oxopentanoate + L-Glutamate (R01090, EC 2.6.1.42). Catalysed by branched-chain amino acid aminotransferase: ilvE.

## Modules complete in this genome
- Valine/isoleucine biosynthesis, pyruvate => valine / 2-oxobutanoate => isoleucine (M00019)
- Serine biosynthesis, glycerate-3P => serine (M00020)
- Cysteine biosynthesis, serine => cysteine (M00021)
- Shikimate pathway, phosphoenolpyruvate + erythrose-4P => chorismate (M00022)
- Tryptophan biosynthesis, chorismate => tryptophan (M00023)
- Phenylalanine biosynthesis, chorismate => phenylpyruvate => phenylalanine (M00024)
- Tyrosine biosynthesis, chorismate => HPP => tyrosine (M00025)
- Histidine biosynthesis, PRPP => histidine (M00026)
- Ornithine biosynthesis, glutamate => ornithine (M00028)
- Citrate cycle, first carbon oxidation, oxaloacetate => 2-oxoglutarate (M00010)
- Glycolysis, core module involving three-carbon compounds (M00002)
- PRPP biosynthesis, ribose-5P => PRPP (M00005)
- Pentose phosphate pathway, non-oxidative phase, fructose-6P => ribose-5P (M00007)
- Proline biosynthesis, glutamate => proline (M00015)
- Lysine biosynthesis, succinyl-DAP pathway, aspartate => lysine (M00016)
- Methionine biosynthesis, aspartate => homoserine => methionine (M00017)
- Threonine biosynthesis, aspartate => homoserine => threonine (M00018)
- Isoleucine biosynthesis, threonine => 2-oxobutanoate => isoleucine (M00570)
- Leucine biosynthesis, 2-oxoisovalerate => 2-oxoisocaproate (M00432)
- Arginine biosynthesis, ornithine => arginine (M00844)
